Cardiolipin Biosynthesis CL(11:0/16:0/17:0/i-17:0) (PW186363)

Organism: Homo sapiens
Category: Metabolic

Summary
Cardiolipin (CL) is an important component of the inner mitochondrial membrane where it constitutes about 20% of the total lipid composition. It is essential for the optimal function of numerous enzymes that are involved in mitochondrial energy metabolism (Wikipedia). Cardiolipin biosynthesis occurs mainly in the mitochondria, but there also exists an alternative synthesis route for CDP-diacylglycerol that takes place in the endoplasmic reticulum. This second route may supplement this pathway. All membrane-localized enzymes are coloured dark green in the image. First, dihydroxyacetone phosphate (or glycerone phosphate) from glycolysis is used by the cytosolic enzyme glycerol-3-phosphate dehydrogenase [NAD(+)] to synthesize sn-glycerol 3-phosphate. Second, the mitochondrial outer membrane enzyme glycerol-3-phosphate acyltransferase esterifies an acyl-group to the sn-1 position of sn-glycerol 3-phosphate to form 1-acyl-sn-glycerol 3-phosphate (lysophosphatidic acid or LPA). Third, the enzyme 1-acyl-sn-glycerol-3-phosphate acyltransferase converts LPA into phosphatidic acid (PA or 1,2-diacyl-sn-glycerol 3-phosphate) by esterifying an acyl-group to the sn-2 position of the glycerol backbone. PA is then transferred to the inner mitochondrial membrane to continue cardiolipin synthesis. Fourth, magnesium-dependent phosphatidate cytidylyltransferase catalyzes the conversion of PA into CDP-diacylglycerol. Fifth, CDP-diacylglycerol--glycerol-3-phosphate 3-phosphatidyltransferase synthesizes phosphatidylglycerophosphate (PGP). Sixth, phosphatidylglycerophosphatase and protein-tyrosine phosphatase dephosphorylates PGP to form phosphatidylglycerol (PG). Last, cardiolipin synthase catalyzes the synthesis of cardiolipin by transferring a phosphatidyl group from a second CDP-diacylglycerol to PG. It requires a divalent metal cation cofactor.

References
PMID 16678169, PMID 21173190, PMID 22409430, PMID 18238778